One subsystem of 1720300.0 (lanl/friendlyNets), a genome-scale metabolic model of Mediterraneibacter massiliensis: 14 reactions and 12 genes.
The model file names no subsystems; reactions are grouped by the subsystem or pathway that their identifiers have in BiGG, VMH, KEGG or MetaCyc, so a group may be only a fragment of its pathway.

1. N-Ribosylnicotinamide:orthophosphate ribosyltransferase, EC 2.4.2.1
   N-Ribosylnicotinamide + Phosphate <-> H+ + Nicotinamide + Ribose 1-phosphate  (cytosol)
   Genes: WP_059069331.1

2. Nicotinamide amidohydrolase, EC 3.5.1.19, 3.5.1.4
   Nicotinamide + H2O -> Niacin + NH3  (cytosol)
   Genes: WP_059068877.1

3. nicotinic acid mononucleotide pyrophosphorylase, EC 2.4.2.11, 6.3.4.21
   H2O + ATP + PRPP + Niacin -> ADP + Phosphate + PPi + H+ + Nicotinate ribonucleotide  (cytosol)
   Genes: WP_059066450.1

4. Nicotinamide-D-ribonucleotide amidohydrolase, EC 3.5.1.42
   Nicotinamide ribonucleotide + H2O <-> Nicotinate ribonucleotide + NH3  (cytosol)
   Genes: WP_242866660.1

5. ATP:nicotinamide-nucleotide adenylyltransferase, EC 2.7.7.1, 2.7.7.18
   ATP + Nicotinate ribonucleotide <-> Deamido-NAD + PPi  (cytosol)
   Genes: WP_059069512.1

6. deamido-NAD+:ammonia ligase (AMP-forming), EC 6.3.1.5, 6.3.5.1
   ATP + NH3 + Deamido-NAD -> NAD + PPi + AMP + 2 H+  (cytosol)
   Genes: WP_059070170.1

7. Nicotinate D-ribonucleotide:diphosphate phosphoribosyltransferase, EC 2.4.2.11
   PPi + Nicotinate ribonucleotide <-> PRPP + Niacin  (cytosol)
   Genes: WP_059066450.1

8. Nicotinate-nucleotide:pyrophosphate phosphoribosyltransferase (carboxylating), EC 2.4.2.19
   H+ + PRPP + Quinolinate -> CO2 + PPi + Nicotinate ribonucleotide  (cytosol)
   Genes: WP_059066292.1

9. Nicotinate D-ribonucleoside:orthophosphate ribosyltransferase, EC 2.4.2.1
   Nicotinate D-ribonucleoside + Phosphate <-> H+ + Niacin + Ribose 1-phosphate  (cytosol)
   Genes: WP_059069331.1

10. NAD+ phosphohydrolase, EC 3.6.1.22, 3.6.1.9
   H2O + NAD -> AMP + 2 H+ + Nicotinamide ribonucleotide  (cytosol)
   Genes: WP_059066188.1

11. ATP:nicotinamide-nucleotide adenylyltransferase, EC 2.7.7.1, 2.7.7.18
   ATP + Nicotinamide ribonucleotide -> NAD + PPi  (cytosol)
   Genes: WP_059069512.1 or WP_059068110.1

12. ATP:NAD+ 2'-phosphotransferase, EC 2.7.1.23
   ATP + NAD -> NADP + ADP + H+  (cytosol)
   Genes: WP_059069727.1

13. L-aspartate:oxygen oxidoreductase, EC 1.4.3.16
   O2 + L-Aspartate -> H2O2 + H+ + Iminoaspartate  (cytosol)
   Genes: WP_059066291.1

14. glycerone phosphate:iminosuccinate alkyltransferase (cyclizing), EC 2.5.1.72
   Iminoaspartate + Glycerone-phosphate -> Quinolinate + 2 H2O + Phosphate  (cytosol)
   Genes: WP_059066290.1

Subsystem: Nicotinate and nicotinamide metabolism